AGORA2 Klebsiella pneumoniae subsp pneumoniae KPNIH2: NAD metabolism
Organism: Klebsiella pneumoniae subsp pneumoniae KPNIH2
24 reactions and 33 genes.
Reactions are grouped by the subsystem they have in other AGORA2 strains.

reaction | equation | compartment | EC | gene rule | PMID
L-aspartate oxidase | L-aspartate + Water + O2 → Hydrogen peroxide + Ammonium + Oxaloacetate | cytoplasm | 1.4.3.16 | WP_004152217.1 or KPNIH2_RS07470 or WP_002914076.1 | -
L-aspartate oxidase | L-aspartate + Nicotinamide adenine dinucleotide → 2 proton + Iminoaspartate + Nicotinamide adenine dinucleotide - reduced | cytoplasm | 1.4.3.16 | WP_004151778.1 | -
quinolinate synthase | Dihydroxyacetone phosphate + Iminoaspartate → 2 Water + hydrogenphosphate + quinolinate(2-) | cytoplasm | 4.1.99.- | 1087441.3.455.peg | -
Nicotinate-Nucleotide Diphosphorylase (Carboxylating) | 2 proton + 5-Phospho-alpha-D-ribose 1-diphosphate + quinolinate(2-) → Carbon dioxide + Nicotinate D-ribonucleotide + Diphosphate | cytoplasm | 2.4.2.19 | 1087441.3.2741.peg | -
Nicotinate-Nucleotide Adenylyltransferase | ATP + proton + Nicotinate D-ribonucleotide → Deamino-NAD+ + Diphosphate | cytoplasm | 2.7.7.1, 2.7.7.18 | 1087441.3.530_4.peg | -
NAD synthase (nh3) | ATP + Deamino-NAD+ + Ammonium → AMP + proton + Nicotinamide adenine dinucleotide + Diphosphate | cytoplasm | 6.3.1.5, 6.3.5.1 | 1087441.3.3876.peg | -
NAD Synthase (Glutamine-Hydrolysing) | ATP + Deamino-NAD+ + L-glutamine + Water → AMP + L-glutamate + proton + Nicotinamide adenine dinucleotide + Diphosphate | cytoplasm | 6.3.5.1 | WP_004185139.1 | -
Deamino-NAD+ Nucleotidohydrolase | Deamino-NAD+ + Water ⇌ AMP + 2 proton + Nicotinate D-ribonucleotide | cytoplasm | 3.6.1.9 | WP_004198440.1 | -
Nicotinate-nucleotide dimethylbenzimidazole phosphoribosyltransferase | 5,6-Dimethylbenzimidazole + Nicotinate D-ribonucleotide → N1-(5-Phospho-alpha-D-ribosyl)-5,6-dimethylbenzimidazole + proton + Nicotinate | cytoplasm | 2.4.2.21 | KPNIH2_RS01785 or WP_004151088.1 or KPNIH2_RS01970 or WP_004151493.1 | -
NAPRTase | proton + Nicotinate + 5-Phospho-alpha-D-ribose 1-diphosphate → Nicotinate D-ribonucleotide + Diphosphate | cytoplasm | 2.4.2.11 | WP_002898217.1 or KPNIH2_RS21475 | -
Nicotinate D-Ribonucleotide Phosphohydrolase | Water + Nicotinate D-ribonucleotide → Nicotinate D-ribonucleoside + hydrogenphosphate | cytoplasm | 3.1.3.-, 3.1.3.5 | KPNIH2_RS22760 or KPNIH2_RS09515 | -
nucleotide phosphatase | proton + Nicotinate + alpha-D-Ribose 1-phosphate ⇌ Nicotinate D-ribonucleoside + hydrogenphosphate | cytoplasm | 2.4.2.1 | KPNIH2_RS07620 or WP_002887789.1 | -
L-aspartate oxidase | L-aspartate + Fumarate → proton + Iminoaspartate + Succinate | cytoplasm | 1.4.3.16 | - | -
L-aspartate oxidase | L-aspartate + O2 → Hydrogen peroxide + proton + Iminoaspartate | cytoplasm | 1.4.3.16 | 1087441.3.4145.peg | -
L-aspartate:nad[c]P+ oxidoreductase (deaminating) | L-aspartate + Nicotinamide adenine dinucleotide phosphate → 2 proton + Iminoaspartate + Nicotinamide adenine dinucleotide phosphate - reduced | cytoplasm | 1.4.1.21 | WP_004151778.1 | -
NAD diphosphatase | Water + Nicotinamide adenine dinucleotide → AMP + 2 proton + NMN | cytoplasm | 3.6.1.22, 3.6.1.9 | WP_004198440.1 | -
nicotinamide-nucleotide adenylyltransferase | ATP + proton + NMN → Nicotinamide adenine dinucleotide + Diphosphate | cytoplasm | 2.7.7.1, 2.7.7.18 | KPNIH2_RS07595 or KPNIH2_RS25170 | -
NMN phosphatase | ADP + proton + NMN → ATP + N-Ribosylnicotinamide | cytoplasm | 3.1.3.2 | KPNIH2_RS07595 or KPNIH2_RS14830 | -
Purine-Nucleoside Phosphorylase | hydrogenphosphate + N-Ribosylnicotinamide ⇌ proton + Nicotinamide + alpha-D-Ribose 1-phosphate | cytoplasm | 2.4.2.-, 2.4.2.1 | KPNIH2_RS07620 or WP_002887789.1 | -
nicotinamidase | Water + Nicotinamide → Nicotinate + Ammonium | cytoplasm | 3.5.1.19 | KPNIH2_RS02925 or WP_002898927.1 | -
NAD Kinase | ATP + Nicotinamide adenine dinucleotide → ADP + proton + Nicotinamide adenine dinucleotide phosphate | cytoplasm | 2.7.1.23 | KPNIH2_RS11505 | -
NAD kinase (dTTP) | dTTP + Nicotinamide adenine dinucleotide → dTDP + proton + Nicotinamide adenine dinucleotide phosphate | cytoplasm | 2.7.1.23 | KPNIH2_RS11505 | -
NADP phosphatase | Water + Nicotinamide adenine dinucleotide phosphate → Nicotinamide adenine dinucleotide + hydrogenphosphate | cytoplasm | 3.1.3.-, 3.1.3.1, 3.1.3.2 | WP_002911505.1 | -
NAD(P) transhydrogenase (B-specific) | Nicotinamide adenine dinucleotide + Nicotinamide adenine dinucleotide phosphate - reduced ⇌ Nicotinamide adenine dinucleotide - reduced + Nicotinamide adenine dinucleotide phosphate | cytoplasm | 1.6.1.1 | WP_002883016.1 or KPNIH2_RS09440 or KPNIH2_RS16365 or WP_002903386.1 or KPNIH2_RS16370 | -